One subsystem of R_gnavus (DriesClose/Validation-PaRMMoSaHN), a genome-scale metabolic model of an organism or community that the file does not name: 26 reactions and 5 genes.

- NAD + Glycerol <-> H+ + NADH + D-Glyceraldehyde in the cytosol. Glycerol:NAD+ oxidoreductase (EC 1.1.1.1), encoded by BPNJPA_00280 or BPNJPA_00800 or BPNJPA_09320 or BPNJPA_12300. KEGG R01036; MetaNetX MNXR95709.
- NADP + Glycerol <-> H+ + NADPH + D-Glyceraldehyde in the cytosol. Glycerol:NADP+ oxidoreductase (EC 1.1.1.21, 1.1.1.139), encoded by BPNJPA_00280 or BPNJPA_09320 or BPNJPA_10250 or BPNJPA_12300. KEGG R01041; MetaNetX MNXR95711.
- NADP + Xylitol <-> H+ + NADPH + Xylose in the cytosol. Xylitol:NADP+ oxidoreductase (EC 1.1.1.21, 1.1.1.139), encoded by BPNJPA_00280 or BPNJPA_09320 or BPNJPA_12300. KEGG R01431; MetaNetX MNXR105261.
- NAD + L-Lyxitol <-> H+ + NADH + L-Arabinose in the cytosol. L-Arabitol:NAD+ 1-oxidoreductase (EC 1.1.1.21, 1.1.1.139), encoded by BPNJPA_00280 or BPNJPA_09320 or BPNJPA_12300. KEGG R01758; MetaNetX MNXR107157.
- NADP + L-Lyxitol <-> H+ + NADPH + L-Arabinose in the cytosol. L-Arabitol:NADP+ 1-oxidoreductase (EC 1.1.1.21, 1.1.1.139), encoded by BPNJPA_00280 or BPNJPA_09320 or BPNJPA_12300. KEGG R01759; MetaNetX MNXR107158.
- NADP + Sorbitol <-> H+ + D-Glucose + NADPH in the cytosol. D-Glucitol:NADP+ 1-oxidoreductase (EC 1.1.1.21, 1.1.1.139), encoded by BPNJPA_00280 or BPNJPA_09320 or BPNJPA_12300.
- NADP + 1,2-Propanediol <-> H+ + NADPH + Lactaldehyde in the cytosol. Propane-1,2-diol:NAD+ 1-oxidoreductase (EC 1.1.1.21, 1.1.1.139), encoded by BPNJPA_00280 or BPNJPA_09320 or BPNJPA_12300. KEGG R02259, R02577; MetaNetX MNXR107414.
- NAD + Lactaldehyde <-> H+ + NADH + 2-Oxopropanal in the cytosol. Lactaldehyde:NAD+ 1-oxidoreductase (EC 1.1.1.21, 1.1.1.139), encoded by BPNJPA_00280 or BPNJPA_09320 or BPNJPA_12300. KEGG R02531, R10715; MetaNetX MNXR95715.
- NAD + D-Lactaldehyde <-> H+ + NADH + 2-Oxopropanal in the cytosol. (R)-Lactaldehyde:NAD+ oxidoreductase (EC 1.1.1.21, 1.1.1.139), encoded by BPNJPA_00280 or BPNJPA_09320 or BPNJPA_12300. KEGG R02527; MetaNetX MNXR101008.
- NAD + L-Lactaldehyde <-> H+ + NADH + 2-Oxopropanal in the cytosol. Lactaldehyde:NAD+ 1-oxidoreductase (EC 1.1.1.21, 1.1.1.139), encoded by BPNJPA_00280 or BPNJPA_09320 or BPNJPA_12300.
- NAD + Alditol <-> H+ + NADH + Aldose in the cytosol. Alditol:NAD+ 1-oxidoreductase (EC 1.1.1.21, 1.1.1.139), encoded by BPNJPA_00280 or BPNJPA_09320 or BPNJPA_12300. KEGG R02819; MetaNetX MNXR107749.
- NADP + Alditol <-> H+ + NADPH + Aldose in the cytosol. Alditol:NADP+ 1-oxidoreductase (EC 1.1.1.21, 1.1.1.139), encoded by BPNJPA_00280 or BPNJPA_09320 or BPNJPA_12300. KEGG R02820; MetaNetX MNXR107750.
- H+ + NADH + Galactose <-> NAD + Dulcose in the cytosol. galactitol:NAD+ 1-oxidoreductase (EC 1.1.1.21, 1.1.1.139), encoded by BPNJPA_00280 or BPNJPA_09320 or BPNJPA_12300. KEGG R01093; MetaNetX MNXR106821.
- H+ + NADPH + Galactose <-> NADP + Dulcose in the cytosol. galactitol:NADP+ 1-oxidoreductase (EC 1.1.1.21, 1.1.1.139), encoded by BPNJPA_00280 or BPNJPA_09320 or BPNJPA_12300. KEGG R01095; MetaNetX MNXR100003.
- H+ + NADH + beta D-Galactose <-> NAD + Dulcose in the cytosol. galactitol:NAD+ 1-oxidoreductase (EC 1.1.1.21, 1.1.1.139), encoded by BPNJPA_00280 or BPNJPA_09320 or BPNJPA_12300.
- H+ + NADH + alpha-D-Galactose <-> NAD + Dulcose in the cytosol. galactitol:NAD+ 1-oxidoreductase (EC 1.1.1.21, 1.1.1.139), encoded by BPNJPA_00280 or BPNJPA_09320 or BPNJPA_12300.
- H+ + NADPH + beta D-Galactose <-> NADP + Dulcose in the cytosol. galactitol:NADP+ 1-oxidoreductase (EC 1.1.1.21, 1.1.1.139), encoded by BPNJPA_00280 or BPNJPA_09320 or BPNJPA_12300.
- H+ + NADPH + alpha-D-Galactose <-> NADP + Dulcose in the cytosol. galactitol:NADP+ 1-oxidoreductase (EC 1.1.1.21, 1.1.1.139), encoded by BPNJPA_00280 or BPNJPA_09320 or BPNJPA_12300.
- NADP + Xylitol <-> H+ + NADPH + alpha-D-Xylose in the cytosol. xylitol:NADP+ oxidoreductase (EC 1.1.1.21, 1.1.1.139), encoded by BPNJPA_00280 or BPNJPA_09320 or BPNJPA_12300.
- NADP + Xylitol <-> H+ + NADPH + beta-D-Xylose in the cytosol. xylitol:NADP+ oxidoreductase (EC 1.1.1.21, 1.1.1.139), encoded by BPNJPA_00280 or BPNJPA_09320 or BPNJPA_12300.
- NAD + L-Lyxitol <-> H+ + NADH + beta-L-Arabinose in the cytosol. L-Arabitol:NAD+ 1-oxidoreductase (EC 1.1.1.21, 1.1.1.139), encoded by BPNJPA_00280 or BPNJPA_09320 or BPNJPA_12300.
- NADP + L-Lyxitol <-> H+ + NADPH + beta-L-Arabinose in the cytosol. L-Arabitol:NADP+ 1-oxidoreductase (EC 1.1.1.21, 1.1.1.139), encoded by BPNJPA_00280 or BPNJPA_09320 or BPNJPA_12300.
- NAD + L-Lyxitol <-> H+ + NADH + alpha-L-Arabinose in the cytosol. L-Arabitol:NAD+ 1-oxidoreductase (EC 1.1.1.21, 1.1.1.139), encoded by BPNJPA_00280 or BPNJPA_09320 or BPNJPA_12300.
- NADP + L-Lyxitol <-> H+ + NADPH + alpha-L-Arabinose in the cytosol. L-Arabitol:NADP+ 1-oxidoreductase (EC 1.1.1.21, 1.1.1.139), encoded by BPNJPA_00280 or BPNJPA_09320 or BPNJPA_12300.
- NADP + (2S)-propane-1,2-diol <-> H+ + NADPH + L-Lactaldehyde in the cytosol. Propane-1,2-diol:NAD+ 1-oxidoreductase (EC 1.1.1.21, 1.1.1.139), encoded by BPNJPA_00280 or BPNJPA_09320 or BPNJPA_12300.
- NADP + (R)-1,2-Propanediol <-> H+ + NADPH + D-Lactaldehyde in the cytosol. Propane-1,2-diol:NAD+ 1-oxidoreductase (EC 1.1.1.21, 1.1.1.139), encoded by BPNJPA_00280 or BPNJPA_09320 or BPNJPA_12300.

Subsystem: methylglyoxal degradation III